One subsystem of 709 (emmaatlls/git_repository_emma), a genome-scale metabolic model of an organism or community that the file does not name: 10 reactions and 12 genes.
The model file names no subsystems; reactions are grouped by the subsystem or pathway that their identifiers have in BiGG, VMH, KEGG or MetaCyc, so a group may be only a fragment of its pathway.

- L-Serine + 5,6,7,8-Tetrahydrofolate <-> Glycine + H2O + 5,10-Methylenetetrahydrofolate in the cytosol. Glycine hydroxymethyltransferase, reversible (EC 2.1.2.1), encoded by BFONLB_06141.
- Acetyl-CoA + Glycine <-> L-2-Amino-3-oxobutanoate + Coenzyme A in the cytosol. Glycine C-acetyltransferase (EC 2.3.1.29, 2.3.1.37), encoded by BFONLB_05254.
- ATP + (R)-Glycerate -> D-Glycerate 2-phosphate + ADP + H+ in the cytosol. Glycerate kinase (EC 2.7.1.165, 2.7.1.31), encoded by BFONLB_05731.
- L-Aspartate 4-semialdehyde + H+ + Nicotinamide adenine dinucleotide - reduced -> L-Homoserine + Nicotinamide adenine dinucleotide in the cytosol. Homoserine dehydrogenase  NADH   irreversible (EC 1.1.1.3), encoded by BFONLB_03357.
- Nicotinamide adenine dinucleotide phosphate + L-Serine <-> 2-Aminomalonate semialdehyde + H+ + Nicotinamide adenine dinucleotide phosphate - reduced in the cytosol. L-serine dehydrogenase (EC 1.1.1.276), encoded by BFONLB_01591.
- 3-Phospho-D-glycerate + Nicotinamide adenine dinucleotide -> 3-Phosphohydroxypyruvate + H+ + Nicotinamide adenine dinucleotide - reduced in the cytosol. Phosphoglycerate dehydrogenase (EC 1.1.1.95), encoded by BFONLB_02667.
- 3-Phosphohydroxypyruvate + L-Glutamate -> 2-Oxoglutarate + O-Phospho-L-serine in the cytosol. Phosphoserine transaminase (EC 2.6.1.52), encoded by BFONLB_02666.
- D-Serine -> Ammonium + Pyruvate in the cytosol. D-serine deaminase (EC 4.3.1.18), encoded by BFONLB_04127.
- L-Serine -> Ammonium + Pyruvate in the cytosol. L-serine deaminase (EC 4.3.1.15, 4.3.1.17, 4.3.1.19), encoded by BFONLB_01160 or (BFONLB_01587 and BFONLB_01588).
- Nicotinamide adenine dinucleotide + L-Threonine -> L-2-Amino-3-oxobutanoate + H+ + Nicotinamide adenine dinucleotide - reduced in the cytosol. L-threonine dehydrogenase (EC 1.1.1.103), encoded by BFONLB_05253.

Subsystem: Glycine and Serine Metabolism